Valine, leucine and isoleucine biosynthesis in an organism or community that the file does not name
Subsystem of lista-GEM (LabFisUFV/lista-GEM), a genome-scale metabolic model of an organism or community that the file does not name. It holds 22 reactions and 12 genes.
The model file names no subsystems; reactions are grouped by the subsystem or pathway that their identifiers have in BiGG, VMH, KEGG or MetaCyc, so a group may be only a fragment of its pathway.

reaction | equation | compartment | EC | gene rule | PMID
r_0030: 2-oxo-4-methyl-3-carboxypentanoate decarboxylation | (2S)-2-isopropyl-3-oxosuccinate + H+ → 4-methyl-2-oxopentanoate + CO2 | mitochondrion | 2.6.1.42 | ODQ72828.1 or ODQ75243.1 | -
r_0700: leucine transaminase | 2-oxoglutarate + L-leucine ⇌ 4-methyl-2-oxopentanoate + L-glutamate | mitochondrion | 2.6.1.42 | ODQ72828.1 or ODQ75243.1 | -
r_0664: isoleucine transaminase | 2-oxoglutarate + L-isoleucine ⇌ (S)-3-methyl-2-oxopentanoate + L-glutamate | mitochondrion | 2.6.1.42 | ODQ72828.1 or ODQ75243.1 | -
r_1088: valine transaminase, mitochondiral | 2-oxoglutarate + L-valine ⇌ 3-methyl-2-oxobutanoate + L-glutamate | mitochondrion | 2.6.1.42 | ODQ72828.1 or ODQ75243.1 | -
r_0025: 2-isopropylmalate synthase | 3-methyl-2-oxobutanoate + acetyl-CoA + H2O → 2-isopropylmalate + CoA + H+ | mitochondrion | 2.3.3.13 | ODQ71171.1 | -
r_0060: 3-isopropylmalate dehydratase | (2R,3S)-3-isopropylmalate ⇌ 2-isopropylmaleic acid + H2O | cytoplasm | 4.2.1.33 | ODQ71108.1 | -
r_0023: 2-isopropylmalate hydratase | 2-isopropylmaleic acid + H2O ⇌ 2-isopropylmalate | cytoplasm | 4.2.1.33 | ODQ71108.1 | -
r_0061: 3-isopropylmalate dehydrogenase | (2R,3S)-3-isopropylmalate + NAD → (2S)-2-isopropyl-3-oxosuccinate + H+ + NADH | cytoplasm | 1.1.1.85 | ODQ68909.1 or ODQ74100.1 | -
r_0029: 2-oxo-4-methyl-3-carboxypentanoate decarboxylation | (2S)-2-isopropyl-3-oxosuccinate + H+ → 4-methyl-2-oxopentanoate + CO2 | cytoplasm | 2.6.1.42 | ODQ72828.1 or ODQ75243.1 | -
r_0699: leucine transaminase | 2-oxoglutarate + L-leucine ⇌ 4-methyl-2-oxopentanoate + L-glutamate | cytoplasm | 2.6.1.42 | ODQ72828.1 or ODQ75243.1 | -
r_0663: isoleucine transaminase | 2-oxoglutarate + L-isoleucine ⇌ (S)-3-methyl-2-oxopentanoate + L-glutamate | cytoplasm | 2.6.1.42 | ODQ72828.1 or ODQ75243.1 | -
r_1087: valine transaminase | 2-oxoglutarate + L-valine ⇌ 3-methyl-2-oxobutanoate + L-glutamate | cytoplasm | 2.6.1.42 | ODQ72828.1 or ODQ75243.1 | -
r_0024: 2-isopropylmalate synthase | 3-methyl-2-oxobutanoate + acetyl-CoA + H2O → 2-isopropylmalate + CoA + H+ | cytoplasm | 2.3.3.13 | ODQ71171.1 | -
r_0097: acetolactate synthase | H+ + 2 pyruvate → 2-acetyllactic acid + CO2 | mitochondrion | 2.2.1.6 | (ODQ72120.1 and ODQ76162.1) or ODQ76162.1 | -
r_0096: acetohydroxy acid isomeroreductase | 2-acetyllactic acid + H+ + NADPH → (R)-2,3-dihydroxy-3-methylbutanoate + NADP(+) | mitochondrion | 1.1.1.86 | ODQ74361.1 | -
r_0352: dihydroxy-acid dehydratase (2,3-dihydroxy-3-methylbutanoate) | (R)-2,3-dihydroxy-3-methylbutanoate → 3-methyl-2-oxobutanoate + H2O | mitochondrion | 4.2.1.9 | ODQ69780.1 or ODQ69780.1 | -
r_0689: L-serine deaminase | L-serine → ammonium + pyruvate | cytoplasm | 4.3.1.17, 4.3.1.19 | ODQ69765.1 or ODQ72615.1 | -
r_0692: L-threonine deaminase | L-threonine → 2-oxobutanoate + ammonium | cytoplasm | 4.3.1.17, 4.3.1.19 | ODQ69765.1 or ODQ72615.1 | -
r_0693: L-threonine deaminase | L-threonine → 2-oxobutanoate + ammonium | mitochondrion | 4.3.1.19 | ODQ69765.1 | -
r_0016: 2-aceto-2-hydroxybutanoate synthase | 2-oxobutanoate + H+ + pyruvate → (S)-2-acetyl-2-hydroxybutanoate + CO2 | mitochondrion | 2.2.1.6 | (ODQ72120.1 and ODQ76162.1) or ODQ76162.1 | -
r_0669: ketol-acid reductoisomerase (2-aceto-2-hydroxybutanoate) | (S)-2-acetyl-2-hydroxybutanoate + H+ + NADPH → (2R,3R)-2,3-dihydroxy-3-methylpentanoate + NADP(+) | mitochondrion | 1.1.1.86 | ODQ74361.1 | -
r_0353: dihydroxy-acid dehydratase (2,3-dihydroxy-3-methylpentanoate) | (2R,3R)-2,3-dihydroxy-3-methylpentanoate → (S)-3-methyl-2-oxopentanoate + H2O | mitochondrion | 4.2.1.9 | ODQ69780.1 or ODQ69780.1 | -